Gut microbiome atlas model msp_0709: Selenocompound metabolism
Organism: Firmicutes bacterium CAG:341 (metagenomic species pangenome msp_0709)
5 reactions.
The model file names no subsystems; reactions are grouped by the subsystem or pathway that their identifiers have in BiGG, VMH, KEGG or MetaCyc, so a group may be only a fragment of its pathway.

1. Selenomethionine methanethiol-lyase (deaminating) (rxn03263), EC 4.4.1.11
   H2O + Selenomethionine <=> NH3 + 2-Oxobutyrate + Methaneselenol  (cytosol)

2. O-Succinyl-L-homoserine succinate-lyase (adding cysteine) (rxn03383), EC 2.5.1.48
   Selenocysteine + O-Succinylhomoserine <=> Succinate + H+ + Selenocystathionine  (cytosol)

3. Selenocystathionine L-homocysteine-lyase (deaminating) (rxn03379), EC 4.4.1.8
   H2O + Selenocystathionine => NH3 + Pyruvate + Selenohomocysteine  (cytosol)

4. O-Phosphorylhomoserine succinate-lyase (adding cysteine) (rxn06820), EC 2.5.1.48
   Selenocysteine + O-Phosphorylhomoserine <=> Phosphate + H+ + Selenocystathionine  (cytosol)

5. Hydrogen selenide:NADP+ oxidoreductase (rxn11571), EC 1.8.1.-
   3 NADPH + 3 H+ + Selenite => 3 H2O + 3 NADP + Selenide  (cytosol)